A KEGG organism pathway
Organism: Nostoc sp. PCC 7524 (Prokaryotes > Bacteria > Cyanobacteriota > Nostoc)
Derived from the reference map by orthology, which does not show that the pathway is active here.

Reactions:
* Acrylamide => Acrylic acid. Acrylic acid + Ammonia <=> Acrylamide + H2O (R05551, EC 3.5.1.4). Catalysed by amidase: Nos7524_3348.
* 2-Phenylacetamide => Phenylacetic acid. 2-Phenylacetamide + H2O <=> Phenylacetic acid + Ammonia (R02540, EC 3.5.1.4). Catalysed by amidase: Nos7524_3348.

Name of this pathway: Styrene degradation - Nostoc sp. PCC 7524
KEGG pathway nop00643
Class: Metabolism > Xenobiotics biodegradation and metabolism
